One subsystem of L_sakei_subsp_sakei (behzadk/ParaGEM), a genome-scale metabolic model of an organism or community that the file does not name: 7 reactions and 6 genes.
The model file names no subsystems; reactions are grouped by the subsystem or pathway that their identifiers have in BiGG, VMH, KEGG or MetaCyc, so a group may be only a fragment of its pathway.

1. Alanyl aminopeptidase (cys-gly), EC 3.4.13.18
   Cys-Gly + H2O → L-Cysteine + Glycine  (cytosol)
   Genes: KRK71253_1 or KRK72134_1

2. Cysteine desulfurase
   L-Cysteine → L-Alanine + Sulfur  (cytosol)
   Genes: KRK72134_1

3. Sulfate adenyltransferase, EC 2.7.7.4
   ATP + GTP + H2O + Sulfate → Adenosine 5'-phosphosulfate + GDP + Phosphate + Diphosphate  (cytosol)
   Genes: KRK72399_1

4. Adenylyl-sulfate kinase, EC 2.7.1.25
   Adenosine 5'-phosphosulfate + ATP → ADP + H+ + 3'-Phosphoadenylyl sulfate  (cytosol)
   Genes: KRK70566_1

5. Phosphoadenylyl-sulfate reductase (thioredoxin), EC 1.8.4.8
   3'-Phosphoadenylyl sulfate + Reduced thioredoxin → 2 H+ + Adenosine 3',5'-bisphosphate + Sulfite + Oxidized thioredoxin  (cytosol)
   Genes: KRK69909_1

6. 3',5'-bisphosphate nucleotidase, EC 3.1.3.7
   H2O + Adenosine 3',5'-bisphosphate → AMP + Phosphate  (cytosol)

7. Serine O-acetyltransferase, EC 2.3.1.30
   Acetyl-CoA + L-Serine ⇌ O-Acetyl-L-serine + CoA  (cytosol)
   Genes: KRK72239_1

Subsystem: Cysteine Metabolism